Path2Models BMID000000141325: Butanoate metabolism
Organism: Neosartorya fumigata (strain ATCC MYA-4609 / Af293 / CBS 101355 / FGSC A1100)
23 reactions and 91 genes.
The model assigns no subsystems; reactions are grouped by the KEGG pathway of their KEGG reaction, so a group may be only a fragment of its pathway. Arrows are two-way because the pipeline did not curate directions.

reaction | equation | compartment | EC | gene rule | PMID
MNXR1863_i: (S)-3-Hydroxybutanoyl-CoA hydro-lyase | H2O + crotonoyl-CoA(4-) <-> (S)-3-hydroxybutanoyl-CoA(4-) | intracellular | 4.2.1.-, 4.2.1.116, 4.2.1.17, 4.2.1.55 | echA | -
MNXR5688_i: (S)-3-Hydroxybutanoyl-CoA:NADP+ oxidoreductase | H(+) + acetoacetyl-CoA(4-) + NADPH <-> (S)-3-hydroxybutanoyl-CoA(4-) + NADP(+) | intracellular | 1.1.1.157, 1.1.1.35 | AFUA_4G04410 | -
MNXR2899_i: (S)-3-Hydroxybutanoyl-CoA:NAD+ oxidoreductase | H(+) + NADH(2-) + acetoacetyl-CoA(4-) <-> (S)-3-hydroxybutanoyl-CoA(4-) + NAD(+) | intracellular | 1.1.1.157, 1.1.1.211, 1.1.1.35 | AFUA_4G04410 | -
MNXR943_i: (R)-3-Hydroxybutanoate:NAD+ oxidoreductase | (R)-3-hydroxybutanoate + NAD(+) <-> H(+) + NADH(2-) + acetoacetate | intracellular | 1.1.1.30 | AFUA_5G09290 | -
MNXR2984_i: (S)-3-hydroxy-3-methylglutaryl-CoA acetoacetate-lyase (acetyl-CoA-forming) | acetoacetate + acetyl-CoA(4-) <-> (3S)-3-hydroxy-3-methylglutaryl-CoA(5-) | intracellular | 4.1.3.4 | AFUA_2G12450 or AFUA_7G01720 | -
MNXR2982_i: acetyl-CoA:acetoacetyl-CoA C-acetyltransferase (thioester-hydrolysing, carboxymethyl-forming) | H(+) + CoA + (3S)-3-hydroxy-3-methylglutaryl-CoA(5-) <-> acetoacetyl-CoA(4-) + H2O + acetyl-CoA(4-) | intracellular | 2.3.3.10, 4.1.3.5 | erg13 or erg13A | -
MNXR341_i: Acetyl-CoA:acetyl-CoA C-acetyltransferase | CoA + acetoacetyl-CoA(4-) <-> 2 acetyl-CoA(4-) | intracellular | 2.3.1.16, 2.3.1.9 | erg10 or erg10B | -
MNXR4175_i: Acetyl-CoA:formate C-acetyltransferase | CoA + pyruvate <-> acetyl-CoA(4-) + formate | intracellular | 1.97.1.4, 2.3.1.54 | AFUA_1G06960 or AFUA_2G02100 or AFUA_2G04870 or AFUA_3G04170 or AFUA_7G05720 | -
MNXR56605_i: pyruvate:ferredoxin 2-oxidoreductase (CoA-acetylating) | H(+) + CO(2) + reduced ferredoxin + acetyl-CoA(4-) <-> CoA + oxidized ferredoxin + pyruvate | intracellular | 1.2.7.-, 1.2.7.1 | AFUA_1G06960 or AFUA_2G02100 or AFUA_2G04870 or AFUA_3G04170 or AFUA_7G05720 | -
MNXR392_i: pyruvate:pyruvate acetaldehydetransferase (decarboxylating) | H(+) + 2 pyruvate <-> CO(2) + 2-acetyllactate | intracellular | 2.2.1.6, 4.1.3.18 | AFUA_3G10310 or AFUA_4G07210 | -
MNXR31600_i: L-glutamate 1-carboxy-lyase (4-aminobutanoate-forming) | H(+) + L-glutamate <-> CO(2) + 4-aminobutanoate | intracellular | 4.1.1.15, 4.1.1.19 | AFUA_3G11120 or AFUA_6G13490 or AFUA_8G06020 | -
MNXR30569_i: 4-aminobutanoate:2-oxoglutarate aminotransferase | 4-oxobutanoate + L-glutamate <-> 4-aminobutanoate + 2-oxoglutarate | intracellular | 2.6.1.19 | gatA | -
MNXR22781_i: 4-aminobutyrate transaminase (pyruvate dependent) | 4-oxobutanoate + L-alanine zwitterion <-> 4-aminobutanoate + pyruvate | intracellular | 2.6.1.-, 2.6.1.96 | gatA | -
MNXR3946_i: succinyl-CoA:acetoacetate CoA-transferase | acetoacetate + succinyl-CoA(5-) <-> acetoacetyl-CoA(4-) + succinate(2-) | intracellular | 2.8.3.5 | AFUA_1G04120 or AFUA_3G04030 or AFUA_6G12250 | -
MNXR302_i: Acetoacetate:CoA ligase (AMP-forming) | diphosphate(3-) + acetoacetyl-CoA(4-) + AMP <-> CoA + acetoacetate + ATP | intracellular | 6.2.1.16 | AFUA_1G11880 or AFUA_8G04770 | -
MNXR35686_i: Succinate:ubiquinone oxidoreductase | succinate(2-) + Ubiquinone <-> Ubiquinol + fumarate(2-) | intracellular | 1.3.5.1 | AFUA_1G15590 or sdh1 or AFUA_5G09680 or sdh2 | -
MNXR4909_i: Succinate-semialdehyde:NAD+ oxidoreductase | 2 H(+) + NADH(2-) + succinate(2-) <-> 4-oxobutanoate + H2O + NAD(+) | intracellular | 1.2.1.16, 1.2.1.24 | uga2 or AFUA_8G02160 or AFUA_3G07150 | -
MNXR15352_i: R03544 | H(+) + NADH(2-) + butanal <-> butan-1-ol + NAD(+) | intracellular | 1.1.1.- | AFUA_1G01780 or AFUA_1G04620 or AFUA_1G06450 or AFUA_1G06800 or AFUA_1G07650 or gcy1 or AFUA_1G14210 or AFUA_1G15970 or AFUA_1G16490 or AFUA_1G17650 or AFUA_2G00480 or AFUA_2G01280 or AFUA_2G01410 or AFUA_2G02950 or AFUA_2G04590 or AFUA_2G10220 or AFUA_2G11250 or AFUA_2G11600 or AFUA_2G15740 or AFUA_3G01490 or AFUA_3G02580 or AFUA_3G03160 or AFUA_3G09190 or AFUA_3G12770 or AFUA_3G14270 or AFUA_4G00160 or AFUA_4G00940 or AFUA_4G08230 or AFUA_4G08890 or AFUA_4G11260 or sdr1 or AFUA_5G01530 or AFUA_5G02020 or AFUA_5G02230 or AFUA_5G08290 or AFUA_5G10070 or AFUA_5G10790 or AFUA_5G14120 or AFUA_5G14730 or AFUA_6G02620 or AFUA_6G03290 or AFUA_6G06930 or AFUA_6G11650 or akr13 or AFUA_7G04140 or AFUA_7G04850 or AFUA_8G01560 or AFUA_8G06600 | -
MNXR5472_i: R03545 | H(+) + butanal + NADPH <-> butan-1-ol + NADP(+) | intracellular | 1.1.1.- | AFUA_1G01780 or AFUA_1G04620 or AFUA_1G06450 or AFUA_1G06800 or AFUA_1G07650 or gcy1 or AFUA_1G14210 or AFUA_1G15970 or AFUA_1G16490 or AFUA_1G17650 or AFUA_2G00480 or AFUA_2G01280 or AFUA_2G01410 or AFUA_2G02950 or AFUA_2G04590 or AFUA_2G10220 or AFUA_2G11250 or AFUA_2G11600 or AFUA_2G15740 or AFUA_3G01490 or AFUA_3G02580 or AFUA_3G03160 or AFUA_3G09190 or AFUA_3G12770 or AFUA_3G14270 or AFUA_4G00160 or AFUA_4G00940 or AFUA_4G08230 or AFUA_4G08890 or AFUA_4G11260 or sdr1 or AFUA_5G01530 or AFUA_5G02020 or AFUA_5G02230 or AFUA_5G08290 or AFUA_5G10070 or AFUA_5G10790 or AFUA_5G14120 or AFUA_5G14730 or AFUA_6G02620 or AFUA_6G03290 or AFUA_6G06930 or AFUA_6G11650 or akr13 or AFUA_7G04140 or AFUA_7G04850 or AFUA_8G01560 or AFUA_8G06600 | -
MNXR4910_i: Succinate-semialdehyde:NADP+ oxidoreductase | 2 H(+) + succinate(2-) + NADPH <-> 4-oxobutanoate + H2O + NADP(+) | intracellular | 1.2.1.16, 1.2.1.79 | uga2 or AFUA_8G02160 or AFUA_3G07150 | -
MNXR410_i: Butanoyl-CoA:(acceptor) 2,3-oxidoreductase | H(+) + NADH(2-) + crotonoyl-CoA(4-) <-> butanoyl-CoA + NAD(+) | intracellular | 1.3.1.44, 1.3.8.1, 1.3.99.2 | AFUA_5G06500 or pox1 or AFUA_7G06100 or AFUA_7G06510 | -
MNXR54960_i: Butanoyl-CoA:oxygen 2-oxidoreductase | H(+) + crotonoyl-CoA(4-) + FADH2 <-> H(+) + butanoyl-CoA + FAD | intracellular | 1.3.3.6, 1.3.8.1, 1.3.8.7, 1.3.99.-, 1.3.99.2, 1.3.99.3 | AFUA_5G06500 or AFUA_7G06510 or pox1 or AFUA_7G06100 | -
MNXR59568_i: R03937 | 4 H(+) + H2O + trans-glutaconyl-CoA <-> 3 H(+) + 2-Hydroxyglutaryl-CoA | intracellular | 4.2.1.- | AFUA_1G10870 or AFUA_2G01230 or AFUA_2G14560 or sidH or AFUA_3G11920 or AFUA_6G08740 or acoC | -